Model Exported from COBRA Toolbox (emilpaulitz/PCM): MetaCyc:UMP biosynthesis I
Organism: an organism or community that the file does not name
4 reactions and 2 genes.

1. CBP synthase, EC 6.3.5.5
   H2O, water + 2 Adenosine 5-triphosphate + Glutamine + Bicarbonate -> 2 Adenosine 5-diphosphate + Orthophosphate + Glutamate + 2 H+, proton + Carbamoyl phosphate  (chloroplast)
   Genes: ATTsu_0_1G36680 and ATTsu_0_3G36750

2. orotidine-5'-phosphate:diphosphate phospho-alpha-D-ribosyl-transferase (reversible)
   2 H+, proton + Orotate + 5-Phosphoribosyl 1-pyrophosphate -> Diphosphate, Pyrophosphate + Orotidine 5'-phosphate  (chloroplast)
   Note: Evidence and GPR from Uniprot or BRENDA

3. orotidine-5'-phosphate:diphosphate phospho-alpha-D-ribosyl-transferase
   Diphosphate, Pyrophosphate + Orotidine 5'-phosphate -> 2 H+, proton + Orotate + 5-Phosphoribosyl 1-pyrophosphate  (chloroplast)
   Note: Evidence and GPR from Uniprot or BRENDA

4. orotidine-5'-phosphate carboxy-lyase (UMP-forming)
   Orotidine 5'-phosphate -> 2 H+, proton + Uridine 5-phosphate + CO2, carbon dioxide  (chloroplast)
   Note: Evidence and GPR from Uniprot or BRENDA